Sulfur cycle - Pseudoduganella umbonata
KEGG pathway mum01320
Organism: Pseudoduganella umbonata (Prokaryotes > Bacteria > Betaproteobacteria > Pseudoduganella)
Derived from the reference map by orthology, which does not show that the pathway is active here.
Class: Pathway map

Sulfur is one of the six most common chemical elements CHNOPS that constitute living organisms. This map shows a biogeochemical cycle of sulfur compounds and how different microorganisms are responsible for chemical transformations under different environments including atmospheric, hydrospheric and lithospheric environments. Details of chemical reactions and responsible enzymes are shown in map00920 for Sulfur metabolism. Here chemical transformations are represented by KEGG modules, including sulfur reduction from elemental sulfur to hydrogen sulfide by sulfur-reducing bacteria and archaea, sulfide oxidation from hydrogen sulfide to elemental sulfur by sulfur-oxidizing phototrophs, sulfur oxidataion from thiosulfate to sulfate by sulfur-oxidizing chemotrophs, dissimilatory sulfate reduction by sulfate-reducing bacteria and archaea, and assimilatory sulfate reduction by both prokaryotes and eukaryotes excluding animals.

## Assimilatory sulfate reduction, sulfate => H2S (module M00176, partly present)
1. Sulfate => Adenylyl sulfate. ATP + Sulfate <=> Diphosphate + Adenylyl sulfate (R00529, EC 2.7.7.4). Catalysed by sulfate adenylyltransferase subunit 1: FCL38_28500; sulfate adenylyltransferase subunit 2: cysD (FCL38_28505).
2. Adenylyl sulfate => 3'-Phosphoadenylyl sulfate. Reaction R00509. No gene is listed for this step.
3. 3'-Phosphoadenylyl sulfate => Sulfite. Thioredoxin + 3'-Phosphoadenylyl sulfate <=> Thioredoxin disulfide + Sulfite + Adenosine 3',5'-bisphosphate (R02021, EC 1.8.4.8). Catalysed by phosphoadenosine phosphosulfate reductase: FCL38_28510.
4. Sulfite => Hydrogen sulfide. Hydrogen sulfide + 3 NADP+ + 3 H2O <=> Sulfite + 3 NADPH + 3 H+ (R00858, EC 1.8.1.2). Catalysed by sulfite reductase (NADPH) flavoprotein alpha-component: FCL38_07000, FCL38_13380; sulfite reductase (NADPH) hemoprotein beta-component: FCL38_28520.

## Further reactions
- Thiosulfate => Sulfate. Thiosulfate + 5 H2O + 8 Ferricytochrome c <=> 2 Sulfate + 8 Ferrocytochrome c + 10 H+ (R10151). Catalysed by L-cysteine S-thiosulfotransferase: soxA (FCL38_18995); L-cysteine S-thiosulfotransferase: soxX (FCL38_19010); sulfur-oxidizing protein SoxY: FCL38_19005; sulfur-oxidizing protein SoxZ: soxZ (FCL38_19000).
- Hydrogen sulfide => Sulfur. Hydrogen sulfide + 2 Ferricytochrome c <=> Sulfur + 2 Ferrocytochrome c + 2 H+ (R09499, EC 1.8.2.3). Catalysed by sulfide dehydrogenase [flavocytochrome c] flavoprotein chain: FCL38_18985; cytochrome subunit of sulfide dehydrogenase: FCL38_18990.
- Hydrogen sulfide => L-Cysteine. O-Acetyl-L-serine + Hydrogen sulfide <=> L-Cysteine + Acetate (R00897, EC 2.5.1.47). Catalysed by cysteine synthase: cysK (FCL38_17415).

## Modules complete in this genome
- Cysteine biosynthesis, serine => cysteine (M00021)
- Sulfide oxidation, sulfide => sulfur (M00985)
